gapfilled_cpd00067_c0 (C-CoMP-STC/GEM-mit1002): Inositol phosphate metabolism
Organism: an organism or community that the file does not name
3 reactions and 1 gene.
The model file names no subsystems; reactions are grouped by the subsystem or pathway that their identifiers have in BiGG, VMH, KEGG or MetaCyc, so a group may be only a fragment of its pathway.

1. 1D-myo-Inositol 1-phosphate phosphohydrolase (rxn00881_c0), EC 3.1.3.25
   H2O + Inositol 1-phosphate → Phosphate + L-Inositol  (cytosol)
   Genes: 2709

2. 1D-myo-Inositol 4-phosphate phosphohydrolase (rxn00882_c0), EC 3.1.3.25
   H2O + Inositol 4-phosphate → Phosphate + L-Inositol  (cytosol)
   Genes: 2709

3. 3D-(3,5/4)-Trihydroxycyclohexane-1,2-dione acylhydrolase (decyclizing) (rxn12147_c0), EC 3.7.1.-, 3.7.1.22
   H+ + 5-Deoxy glucuronic acid → H2O + DKDI  (cytosol)